A KEGG organism pathway
Organism: Sinomonas atrocyanea (Prokaryotes > Bacteria > Actinomycetota > Sinomonas)
Genes are placed on KEGG's reference pathway by orthology. The organism may not use every step.

Reaction sequence 1:
(1) L-Glutamyl-tRNA(Glu) => (S)-4-Amino-5-oxopentanoate. L-Glutamyl-tRNA(Glu) + NADPH + H+ <=> (S)-4-Amino-5-oxopentanoate + tRNA(Glu) + NADP+ (R04109, EC 1.2.1.70). Catalysed by glutamyl-tRNA reductase: SA2016_2692.
(2) (S)-4-Amino-5-oxopentanoate => 5-Aminolevulinate. 5-Aminolevulinate <=> (S)-4-Amino-5-oxopentanoate (R02272, EC 5.4.3.8). Catalysed by glutamate-1-semialdehyde 2,1-aminomutase: SA2016_2683.
(3) 5-Aminolevulinate => Porphobilinogen. 2 5-Aminolevulinate <=> Porphobilinogen + 2 H2O (R00036, EC 4.2.1.24). Catalysed by porphobilinogen synthase: SA2016_2685.
(4) Porphobilinogen => Hydroxymethylbilane. 4 Porphobilinogen + H2O <=> Hydroxymethylbilane + 4 Ammonia (R00084, EC 2.5.1.61). Catalysed by hydroxymethylbilane synthase: SA2016_2687.
(5) Hydroxymethylbilane => Uroporphyrinogen III. Hydroxymethylbilane <=> Uroporphyrinogen III + H2O (R03165, EC 4.2.1.75). Catalysed by uroporphyrinogen-III synthase: SA2016_1513, SA2016_2686.
(6) Uroporphyrinogen III => Precorrin 2. 2 S-Adenosyl-L-methionine + Uroporphyrinogen III <=> 2 S-Adenosyl-L-homocysteine + Precorrin 2 (R03194, EC 2.1.1.107). Catalysed by uroporphyrin-III C-methyltransferase / precorrin-2 dehydrogenase / sirohydrochlorin ferrochelatase: SA2016_3145; uroporphyrin-III C-methyltransferase: SA2016_1514.
(7) Precorrin 2 => Sirohydrochlorin. Precorrin 2 + NAD+ <=> Sirohydrochlorin + NADH + H+ (R03947, EC 1.3.1.76). Catalysed by uroporphyrin-III C-methyltransferase / precorrin-2 dehydrogenase / sirohydrochlorin ferrochelatase: SA2016_3145.
(8) Sirohydrochlorin => Siroheme. Siroheme + 2 H+ <=> Fe2+ + Sirohydrochlorin (R02864, EC 4.99.1.4). Catalysed by uroporphyrin-III C-methyltransferase / precorrin-2 dehydrogenase / sirohydrochlorin ferrochelatase: SA2016_3145.

Reaction sequence 2:
(1) UMP <=> UDP. ATP + UMP <=> ADP + UDP (R00158, EC 2.7.4.22). Catalysed by uridylate kinase: SA2016_1609.
(2) UDP <=> UTP. ATP + UDP <=> ADP + UTP (R00156, EC 2.7.4.6). Catalysed by nucleoside-diphosphate kinase: SA2016_2330.
(3) UTP => CTP. ATP + UTP + Ammonia <=> ADP + Orthophosphate + CTP (R00571, EC 6.3.4.2). Catalysed by CTP synthase: SA2016_1751. Alternatively: ATP + UTP + L-Glutamine + H2O <=> ADP + Orthophosphate + CTP + L-Glutamate (R00573, EC 6.3.4.2). Catalysed by CTP synthase: SA2016_1751.
(4) CTP <=> CDP. ATP + CDP <=> ADP + CTP (R00570, EC 2.7.4.6). Catalysed by nucleoside-diphosphate kinase: SA2016_2330.

Reaction sequence 3:
(1) L-Aspartate => Iminoaspartate. L-Aspartate + Oxygen <=> Iminoaspartate + Hydrogen peroxide (R00481, EC 1.4.3.16). Catalysed by L-aspartate oxidase: SA2016_2467.
(2) Iminoaspartate => Quinolinate. Quinolinate + 2 H2O + Orthophosphate <=> Iminoaspartate + Glycerone phosphate (R04292, EC 2.5.1.72). Catalysed by quinolinate synthase: SA2016_2468.
(3) Quinolinate => Nicotinate D-ribonucleotide. Nicotinate D-ribonucleotide + Diphosphate + CO2 <=> Quinolinate + 5-Phospho-alpha-D-ribose 1-diphosphate (R03348, EC 2.4.2.19). Catalysed by nicotinate-nucleotide pyrophosphorylase (carboxylating): SA2016_2466.
(4) Nicotinate D-ribonucleotide => Deamino-NAD+. ATP + Nicotinate D-ribonucleotide <=> Diphosphate + Deamino-NAD+ (R03005, EC 2.7.7.18). Catalysed by nicotinate-nucleotide adenylyltransferase: SA2016_2320.
(5) Deamino-NAD+ => NAD+. ATP + Deamino-NAD+ + Ammonia <=> AMP + Diphosphate + NAD+ (R00189, EC 6.3.1.5). Catalysed by NAD+ synthase: SA2016_0408.

Reaction sequence 4:
(1) L-Valine <=> 3-Methyl-2-oxobutanoic acid. L-Valine + 2-Oxoglutarate <=> 3-Methyl-2-oxobutanoic acid + L-Glutamate (R01214, EC 2.6.1.42). Catalysed by branched-chain amino acid aminotransferase: SA2016_2431, SA2016_3821.
(2) 3-Methyl-2-oxobutanoic acid => 2-Dehydropantoate. 5,10-Methylenetetrahydrofolate + 3-Methyl-2-oxobutanoic acid + H2O <=> Tetrahydrofolate + 2-Dehydropantoate (R01226, EC 2.1.2.11). Catalysed by 3-methyl-2-oxobutanoate hydroxymethyltransferase: SA2016_1831.
(3) 2-Dehydropantoate => (R)-Pantoate. (R)-Pantoate + NADP+ <=> 2-Dehydropantoate + NADPH + H+ (R02472, EC 1.1.1.169). Catalysed by 2-dehydropantoate 2-reductase: SA2016_2220, SA2016_3130.
(4) New starting compound: L-Aspartate => beta-Alanine. L-Aspartate <=> beta-Alanine + CO2 (R00489, EC 4.1.1.11). Catalysed by aspartate 1-decarboxylase: SA2016_3537.
(5) (R)-Pantoate + beta-Alanine => Pantothenate. ATP + (R)-Pantoate + beta-Alanine <=> AMP + Diphosphate + Pantothenate (R02473, EC 6.3.2.1). Catalysed by pantoate--beta-alanine ligase: SA2016_0278.

Reaction sequence 5:
(1) Pantothenate => D-4'-Phosphopantothenate. ATP + Pantothenate <=> ADP + D-4'-Phosphopantothenate (R03018, EC 2.7.1.33). Catalysed by type I pantothenate kinase: SA2016_2950.
(2) D-4'-Phosphopantothenate => (R)-4'-Phosphopantothenoyl-L-cysteine. CTP + D-4'-Phosphopantothenate + L-Cysteine <=> CMP + Diphosphate + (R)-4'-Phosphopantothenoyl-L-cysteine (R04231, EC 6.3.2.5). Catalysed by phosphopantothenoylcysteine decarboxylase / phosphopantothenate---cysteine ligase: SA2016_2137.
(3) (R)-4'-Phosphopantothenoyl-L-cysteine => Pantetheine 4'-phosphate. (R)-4'-Phosphopantothenoyl-L-cysteine <=> Pantetheine 4'-phosphate + CO2 (R03269, EC 4.1.1.36). Catalysed by phosphopantothenoylcysteine decarboxylase / phosphopantothenate---cysteine ligase: SA2016_2137.
(4) Pantetheine 4'-phosphate => Dephospho-CoA. ATP + Pantetheine 4'-phosphate <=> Diphosphate + Dephospho-CoA (R03035, EC 2.7.7.3). Catalysed by pantetheine-phosphate adenylyltransferase: SA2016_2409.
(5) Dephospho-CoA => CoA. ATP + Dephospho-CoA <=> ADP + CoA (R00130, EC 2.7.1.24). Catalysed by dephospho-CoA kinase: SA2016_1942.

Reaction sequence 6:
(1) IMP => N6-(1,2-Dicarboxyethyl)-AMP. GTP + IMP + L-Aspartate <=> GDP + Orthophosphate + N6-(1,2-Dicarboxyethyl)-AMP (R01135, EC 6.3.4.4). Catalysed by adenylosuccinate synthase: SA2016_0484.
(2) N6-(1,2-Dicarboxyethyl)-AMP => AMP. N6-(1,2-Dicarboxyethyl)-AMP <=> Fumarate + AMP (R01083, EC 4.3.2.2). Catalysed by adenylosuccinate lyase: SA2016_3723.
(3) AMP => ADP. ATP + AMP <=> 2 ADP (R00127, EC 2.7.4.3). Catalysed by adenylate kinase: SA2016_3001.
(4) ADP => ATP. ATP + NDP <=> ADP + Nucleoside triphosphate (R00331, EC 2.7.4.6). Catalysed by nucleoside-diphosphate kinase: SA2016_2330.

Reaction sequence 7:
(1) Tetrahydrofolate => 5,10-Methylenetetrahydrofolate. 5,10-Methylenetetrahydrofolate + Glycine + H2O <=> Tetrahydrofolate + L-Serine (R00945, EC 2.1.2.1). Catalysed by glycine hydroxymethyltransferase: SA2016_1065, SA2016_1130, SA2016_1366.
(2) 5,10-Methylenetetrahydrofolate <=> 5,10-Methenyltetrahydrofolate. 5,10-Methylenetetrahydrofolate + NADP+ <=> 5,10-Methenyltetrahydrofolate + NADPH (R01220, EC 1.5.1.5). Catalysed by methylenetetrahydrofolate dehydrogenase (NADP+) / methenyltetrahydrofolate cyclohydrolase: SA2016_1367.
(3) 5,10-Methenyltetrahydrofolate <=> 10-Formyltetrahydrofolate. 5,10-Methenyltetrahydrofolate + H2O <=> 10-Formyltetrahydrofolate + H+ (R01655, EC 3.5.4.9). Catalysed by methylenetetrahydrofolate dehydrogenase (NADP+) / methenyltetrahydrofolate cyclohydrolase: SA2016_1367.
(4) 10-Formyltetrahydrofolate => Tetrahydrofolate. Tetrahydrofolate + Formate + ATP <=> ADP + Orthophosphate + 10-Formyltetrahydrofolate (R00943, EC 6.3.4.3). Catalysed by formate--tetrahydrofolate ligase: SA2016_2814.

Reaction sequence 8:
(1) Octanoyl-[acp] => [Lipoyl-carrier protein E2]-N6-octanoyl-L-lysine. Octanoyl-[acp] + Lipoyl-carrier protein E2 <=> [Lipoyl-carrier protein E2]-N6-octanoyl-L-lysine + Acyl-carrier protein (R12427, EC 2.3.1.181). Catalysed by lipoyl(octanoyl) transferase: SA2016_1839.
(2) [Lipoyl-carrier protein E2]-N6-octanoyl-L-lysine => Enzyme N6-(dihydrolipoyl)lysine. [Lipoyl-carrier protein E2]-N6-octanoyl-L-lysine + [Fe-S] cluster scaffold protein carrying a [4Fe-4S]2+ cluster + 2 S-Adenosyl-L-methionine + 2 Reduced [2Fe-2S] ferredoxin + 8 H+ <=> Enzyme N6-(dihydrolipoyl)lysine + [Fe-S] cluster scaffold protein + 2 Hydrogen sulfide + 4 Fe2+ + 2 L-Methionine + 2 5'-Deoxyadenosine + 2 Oxidized [2Fe-2S] ferredoxin (R12423, EC 2.8.1.8). Catalysed by lipoyl synthase: SA2016_0159, SA2016_1838.
(3) From the substrate of step 1: Octanoyl-[acp] => [Glycine cleavage system H]-N6-octanoyl-L-lysine. Octanoyl-[acp] + Glycine cleavage system H <=> [Glycine cleavage system H]-N6-octanoyl-L-lysine + Acyl-carrier protein (R12428, EC 2.3.1.181). Catalysed by lipoyl(octanoyl) transferase: SA2016_1839.
(4) [Glycine cleavage system H]-N6-octanoyl-L-lysine => Dihydrolipoylprotein. [Glycine cleavage system H]-N6-octanoyl-L-lysine + [Fe-S] cluster scaffold protein carrying a [4Fe-4S]2+ cluster + 2 S-Adenosyl-L-methionine + 2 Reduced [2Fe-2S] ferredoxin + 8 H+ <=> Dihydrolipoylprotein + [Fe-S] cluster scaffold protein + 2 Hydrogen sulfide + 4 Fe2+ + 2 L-Methionine + 2 5'-Deoxyadenosine + 2 Oxidized [2Fe-2S] ferredoxin (R12424, EC 2.8.1.8). Catalysed by lipoyl synthase: SA2016_0159, SA2016_1838.

Reaction sequence 9 (genes listed for only part of it):
(1) L-Glutamate => L-Glutamyl-tRNA(Glu). tRNA(Glu) + L-Glutamate + ATP <=> L-Glutamyl-tRNA(Glu) + Diphosphate + AMP (R05578, EC 6.1.1.17). Catalysed by glutamyl-tRNA synthetase: SA2016_2428, SA2016_3592.
(2) L-Glutamyl-tRNA(Glu) => (S)-4-Amino-5-oxopentanoate. Reaction R04109 (SA2016_2692), as in step 1 of reaction sequence 1.
(3) (S)-4-Amino-5-oxopentanoate => 5-Aminolevulinate. Reaction R02272 (SA2016_2683), as in step 2 of reaction sequence 1.
(4) 5-Aminolevulinate => Porphobilinogen. Reaction R00036 (SA2016_2685), as in step 3 of reaction sequence 1.
(5) Porphobilinogen => Hydroxymethylbilane. Reaction R00084 (SA2016_2687), as in step 4 of reaction sequence 1.
(6) Hydroxymethylbilane => Uroporphyrinogen III. Reaction R03165 (SA2016_1513, SA2016_2686), as in step 5 of reaction sequence 1.
(7) Uroporphyrinogen III => Coproporphyrinogen III. Uroporphyrinogen III <=> Coproporphyrinogen III + 4 CO2 (R03197, EC 4.1.1.37). Catalysed by uroporphyrinogen decarboxylase: SA2016_2691.
(8) Coproporphyrinogen III => Protoporphyrinogen IX. Reaction R03220 or R06895. No gene is listed for this step.
(9) Protoporphyrinogen IX => Protoporphyrin. Protoporphyrinogen IX + 3 Oxygen <=> Protoporphyrin + 3 Hydrogen peroxide (R03222, EC 1.3.3.4). Catalysed by protoporphyrinogen/coproporphyrinogen III oxidase: SA2016_2690. Alternatively: Protoporphyrinogen IX + 3 Quinone <=> Protoporphyrin + 3 Hydroquinone (R09489, EC 1.3.5.3). Catalysed by menaquinone-dependent protoporphyrinogen oxidase: SA2016_1230, SA2016_1242, SA2016_3490, SA2016_3752.
(10) Protoporphyrin => Heme. Protoporphyrin + Fe2+ <=> Heme + 2 H+ (R00310, EC 4.98.1.1). Catalysed by protoporphyrin/coproporphyrin ferrochelatase: SA2016_2688.

Reaction sequence 10 (genes listed for only part of it):
(1) GTP => 2,5-Diamino-6-(5-phospho-D-ribosylamino)pyrimidin-4(3H)-one. GTP + 4 H2O <=> Formate + 2,5-Diamino-6-(5-phospho-D-ribosylamino)pyrimidin-4(3H)-one + 2 Orthophosphate (R00425, EC 3.5.4.25). Catalysed by GTP cyclohydrolase II: SA2016_1914, SA2016_3735.
(2) 2,5-Diamino-6-(5-phospho-D-ribosylamino)pyrimidin-4(3H)-one => 5-Amino-6-(5'-phosphoribosylamino)uracil. 2,5-Diamino-6-(5-phospho-D-ribosylamino)pyrimidin-4(3H)-one + H2O <=> 5-Amino-6-(5'-phosphoribosylamino)uracil + Ammonia (R03459, EC 3.5.4.26). Catalysed by diaminohydroxyphosphoribosylaminopyrimidine deaminase / 5-amino-6-(5-phosphoribosylamino)uracil reductase: SA2016_1911.
(3) 5-Amino-6-(5'-phosphoribosylamino)uracil => 5-Amino-6-(5'-phospho-D-ribitylamino)uracil. 5-Amino-6-(5'-phospho-D-ribitylamino)uracil + NADP+ <=> 5-Amino-6-(5'-phosphoribosylamino)uracil + NADPH + H+ (R03458, EC 1.1.1.193). Catalysed by diaminohydroxyphosphoribosylaminopyrimidine deaminase / 5-amino-6-(5-phosphoribosylamino)uracil reductase: SA2016_1911.
(4) 5-Amino-6-(5'-phospho-D-ribitylamino)uracil => 5-Amino-6-(1-D-ribitylamino)uracil. Reaction R07280. No gene is listed for this step.
(5) New starting compound: D-Ribulose 5-phosphate => L-3,4-Dihydroxybutan-2-one 4-phosphate. D-Ribulose 5-phosphate <=> L-3,4-Dihydroxybutan-2-one 4-phosphate + Formate (R07281, EC 4.1.99.12). Catalysed by 3,4-dihydroxy 2-butanone 4-phosphate synthase: SA2016_1913.
(6) 5-Amino-6-(1-D-ribitylamino)uracil + L-3,4-Dihydroxybutan-2-one 4-phosphate => 6,7-Dimethyl-8-(D-ribityl)lumazine. 5-Amino-6-(1-D-ribitylamino)uracil + L-3,4-Dihydroxybutan-2-one 4-phosphate <=> 6,7-Dimethyl-8-(D-ribityl)lumazine + 2 H2O + Orthophosphate (R04457, EC 2.5.1.78). Catalysed by 6,7-dimethyl-8-ribityllumazine synthase: SA2016_1915.
(7) 6,7-Dimethyl-8-(D-ribityl)lumazine => Riboflavin. 2 6,7-Dimethyl-8-(D-ribityl)lumazine <=> Riboflavin + 5-Amino-6-(1-D-ribitylamino)uracil (R00066, EC 2.5.1.9). Catalysed by riboflavin synthase: SA2016_1912.
(8) Riboflavin => FMN. ATP + Riboflavin <=> ADP + FMN (R00549, EC 2.7.1.26). Catalysed by riboflavin kinase / FMN adenylyltransferase: SA2016_1660.
(9) FMN => FAD. ATP + FMN <=> Diphosphate + FAD (R00161, EC 2.7.7.2). Catalysed by riboflavin kinase / FMN adenylyltransferase: SA2016_1660.

Reaction sequence 11 (genes listed for only part of it):
(1) L-Glutamyl-tRNA(Glu) => (S)-4-Amino-5-oxopentanoate. Reaction R04109 (SA2016_2692), as in step 1 of reaction sequence 1.
(2) (S)-4-Amino-5-oxopentanoate => 5-Aminolevulinate. Reaction R02272 (SA2016_2683), as in step 2 of reaction sequence 1.
(3) 5-Aminolevulinate => Porphobilinogen. Reaction R00036 (SA2016_2685), as in step 3 of reaction sequence 1.
(4) Porphobilinogen => Hydroxymethylbilane. Reaction R00084 (SA2016_2687), as in step 4 of reaction sequence 1.
(5) Hydroxymethylbilane => Uroporphyrinogen III. Reaction R03165 (SA2016_1513, SA2016_2686), as in step 5 of reaction sequence 1.
(6) Uroporphyrinogen III => Coproporphyrinogen III. Reaction R03197 (SA2016_2691), as in step 7 of reaction sequence 9.
(7) Coproporphyrinogen III => Coproporphyrin III. Coproporphyrinogen III + 3 Oxygen <=> Coproporphyrin III + 3 Hydrogen peroxide (R04178, EC 1.3.3.15). Catalysed by protoporphyrinogen/coproporphyrinogen III oxidase: SA2016_2690.
(8) Coproporphyrin III => Fe-coproporphyrin III. Fe-coproporphyrin III + 2 H+ <=> Coproporphyrin III + Fe2+ (R11329, EC 4.99.1.9). Catalysed by protoporphyrin/coproporphyrin ferrochelatase: SA2016_2688.
(9) Fe-coproporphyrin III => Heme. Reaction R11522. No gene is listed for this step.

Reaction sequence 12 (genes listed for only part of it):
(1) Chorismate <=> Isochorismate (R01717, EC 5.4.4.2). Catalysed by menaquinone-specific isochorismate synthase: SA2016_3164.
(2) Isochorismate => 2-Succinyl-5-enolpyruvyl-6-hydroxy-3-cyclohexene-1-carboxylate. Isochorismate + 2-Oxoglutarate <=> 2-Succinyl-5-enolpyruvyl-6-hydroxy-3-cyclohexene-1-carboxylate + CO2 (R08165, EC 2.2.1.9). Catalysed by 2-succinyl-5-enolpyruvyl-6-hydroxy-3-cyclohexene-1-carboxylate synthase: SA2016_3168.
(3) 2-Succinyl-5-enolpyruvyl-6-hydroxy-3-cyclohexene-1-carboxylate => (1R,6R)-6-Hydroxy-2-succinylcyclohexa-2,4-diene-1-carboxylate. Reaction R08166. No gene is listed for this step.
(4) (1R,6R)-6-Hydroxy-2-succinylcyclohexa-2,4-diene-1-carboxylate => 2-Succinylbenzoate. 2-Succinylbenzoate + H2O <=> (1R,6R)-6-Hydroxy-2-succinylcyclohexa-2,4-diene-1-carboxylate (R04031, EC 4.2.1.113). Catalysed by o-succinylbenzoate synthase: SA2016_3169.
(5) 2-Succinylbenzoate => 2-Succinylbenzoyl-CoA. ATP + 2-Succinylbenzoate + CoA <=> AMP + Diphosphate + 2-Succinylbenzoyl-CoA (R04030, EC 6.2.1.26). Catalysed by o-succinylbenzoate---CoA ligase: SA2016_3236.
(6) 2-Succinylbenzoyl-CoA => 1,4-Dihydroxy-2-naphthoyl-CoA. 2-Succinylbenzoyl-CoA <=> 1,4-Dihydroxy-2-naphthoyl-CoA + H2O (R07263, EC 4.1.3.36). Catalysed by naphthoate synthase: SA2016_3235.
(7) 1,4-Dihydroxy-2-naphthoyl-CoA => 1,4-Dihydroxy-2-naphthoate. Reaction R07262. No gene is listed for this step.
(8) 1,4-Dihydroxy-2-naphthoate + all-trans-Polyprenyl diphosphate => Demethylmenaquinol. all-trans-Polyprenyl diphosphate + 1,4-Dihydroxy-2-naphthoate <=> Demethylmenaquinol + Diphosphate + CO2 (R10757, EC 2.5.1.74). Catalysed by 1,4-dihydroxy-2-naphthoate polyprenyltransferase: SA2016_3237.
(9) Demethylmenaquinol => Menaquinol. Demethylmenaquinol + S-Adenosyl-L-methionine <=> Menaquinol + S-Adenosyl-L-homocysteine (R09736, EC 2.1.1.163). Catalysed by demethylmenaquinone methyltransferase / 2-methoxy-6-polyprenyl-1,4-benzoquinol methylase: SA2016_3162.

Reaction sequence 13:
(1) L-Glutamine => Carbamoyl phosphate. 2 ATP + L-Glutamine + HCO3- + H2O <=> 2 ADP + Orthophosphate + L-Glutamate + Carbamoyl phosphate (R00575, EC 6.3.5.5). Catalysed by carbamoyl-phosphate synthase large subunit: SA2016_2142; carbamoyl-phosphate synthase small subunit: SA2016_2143.
(2) Carbamoyl phosphate => N-Carbamoyl-L-aspartate. Carbamoyl phosphate + L-Aspartate <=> Orthophosphate + N-Carbamoyl-L-aspartate (R01397, EC 2.1.3.2). Catalysed by aspartate carbamoyltransferase catalytic subunit: SA2016_2146.
(3) N-Carbamoyl-L-aspartate => (S)-Dihydroorotate. (S)-Dihydroorotate + H2O <=> N-Carbamoyl-L-aspartate (R01993, EC 3.5.2.3). Catalysed by dihydroorotase: SA2016_2145.
(4) (S)-Dihydroorotate => Orotate. (S)-Dihydroorotate + Quinone <=> Orotate + Hydroquinone (R01868, EC 1.3.5.2). Catalysed by dihydroorotate dehydrogenase: SA2016_2086.
(5) Orotate + 5-Phospho-alpha-D-ribose 1-diphosphate => Orotidine 5'-phosphate. Orotidine 5'-phosphate + Diphosphate <=> Orotate + 5-Phospho-alpha-D-ribose 1-diphosphate (R01870, EC 2.4.2.10). Catalysed by orotate phosphoribosyltransferase: SA2016_0430.
(6) Orotidine 5'-phosphate => UMP. Orotidine 5'-phosphate <=> UMP + CO2 (R00965, EC 4.1.1.23). Catalysed by orotidine-5'-phosphate decarboxylase: SA2016_2141.

Reaction sequence 14 (genes listed for only part of it):
(1) Sulfur-carrier protein => Adenylyl-[sulfur-carrier protein]. Reaction R07459. No gene is listed for this step.
(2) Adenylyl-[sulfur-carrier protein] => Thiocarboxy-[sulfur-carrier protein]. Reaction R07461. No gene is listed for this step.
(3) New starting compound: Glycine => Iminoglycine. Glycine + Oxygen <=> Iminoglycine + Hydrogen peroxide (R07463, EC 1.4.3.19). Catalysed by glycine oxidase: SA2016_2702.
(4) 1-Deoxy-D-xylulose 5-phosphate + Iminoglycine + Thiocarboxy-[sulfur-carrier protein] => 2-[(2R,5Z)-2-Carboxy-4-methylthiazol-5(2H)-ylidene]ethyl phosphate. 1-Deoxy-D-xylulose 5-phosphate + Iminoglycine + Thiocarboxy-[sulfur-carrier protein] <=> 2-[(2R,5Z)-2-Carboxy-4-methylthiazol-5(2H)-ylidene]ethyl phosphate + Sulfur-carrier protein + 2 H2O (R10247, EC 2.8.1.10). Catalysed by thiazole synthase: SA2016_2700.
(5) 2-[(2R,5Z)-2-Carboxy-4-methylthiazol-5(2H)-ylidene]ethyl phosphate => 2-(2-Carboxy-4-methylthiazol-5-yl)ethyl phosphate. Reaction R09977. No gene is listed for this step.
(6) New starting compound: Aminoimidazole ribotide => 4-Amino-2-methyl-5-(phosphooxymethyl)pyrimidine. Aminoimidazole ribotide + S-Adenosyl-L-methionine <=> 4-Amino-2-methyl-5-(phosphooxymethyl)pyrimidine + 5'-Deoxyadenosine + L-Methionine + Formate + CO (R03472, EC 4.1.99.17). Catalysed by phosphomethylpyrimidine synthase: SA2016_2395.
(7) 4-Amino-2-methyl-5-(phosphooxymethyl)pyrimidine => 4-Amino-5-hydroxymethyl-2-methylpyrimidine diphosphate. ATP + 4-Amino-2-methyl-5-(phosphooxymethyl)pyrimidine <=> ADP + 4-Amino-5-hydroxymethyl-2-methylpyrimidine diphosphate (R04509, EC 2.7.4.7). Catalysed by hydroxymethylpyrimidine/phosphomethylpyrimidine kinase: SA2016_2327.
(8) 4-Amino-5-hydroxymethyl-2-methylpyrimidine diphosphate + 2-(2-Carboxy-4-methylthiazol-5-yl)ethyl phosphate => Thiamin monophosphate. 4-Amino-5-hydroxymethyl-2-methylpyrimidine diphosphate + 2-(2-Carboxy-4-methylthiazol-5-yl)ethyl phosphate <=> Thiamin monophosphate + Diphosphate + CO2 (R10712, EC 2.5.1.3). Catalysed by thiamine-phosphate pyrophosphorylase: SA2016_2703.
(9) Thiamin monophosphate => Thiamin diphosphate. ATP + Thiamin monophosphate <=> ADP + Thiamin diphosphate (R00617, EC 2.7.4.16). Catalysed by thiamine-monophosphate kinase: SA2016_2417.

Reaction sequence 15 (genes listed for only part of it):
(1) L-Tryptophan => L-Formylkynurenine. L-Tryptophan + Oxygen <=> L-Formylkynurenine (R00678, EC 1.13.11.11). Catalysed by tryptophan 2,3-dioxygenase: SA2016_0215.
(2) L-Formylkynurenine => L-Kynurenine. Reaction R01959. No gene is listed for this step.
(3) L-Kynurenine => 3-Hydroxy-L-kynurenine. Reaction R01960. No gene is listed for this step.
(4) 3-Hydroxy-L-kynurenine => 3-Hydroxyanthranilate. 3-Hydroxy-L-kynurenine + H2O <=> 3-Hydroxyanthranilate + L-Alanine (R02668, EC 3.7.1.3). Catalysed by kynureninase: SA2016_0216.
(5) 3-Hydroxyanthranilate => 2-Amino-3-carboxymuconate semialdehyde. Reaction R02665. No gene is listed for this step.
(6) 2-Amino-3-carboxymuconate semialdehyde => Quinolinate. Quinolinate + H2O <=> 2-Amino-3-carboxymuconate semialdehyde (R04293). Non-enzymatic.
(7) Quinolinate => Nicotinate D-ribonucleotide. Reaction R03348 (SA2016_2466), as in step 3 of reaction sequence 3.
(8) Nicotinate D-ribonucleotide => Deamino-NAD+. Reaction R03005 (SA2016_2320), as in step 4 of reaction sequence 3.
(9) Deamino-NAD+ => NAD+. Reaction R00189 (SA2016_0408), as in step 5 of reaction sequence 3.

Reaction sequence 16 (genes listed for only part of it):
(1) GTP => (8S)-3',8-Cyclo-7,8-dihydroguanosine 5'-triphosphate. GTP + S-Adenosyl-L-methionine + Reduced acceptor <=> (8S)-3',8-Cyclo-7,8-dihydroguanosine 5'-triphosphate + 5'-Deoxyadenosine + L-Methionine + Acceptor (R09394, EC 4.1.99.22). Catalysed by GTP 3',8-cyclase: SA2016_1668.
(2) (8S)-3',8-Cyclo-7,8-dihydroguanosine 5'-triphosphate => Precursor Z. (8S)-3',8-Cyclo-7,8-dihydroguanosine 5'-triphosphate + H2O <=> Precursor Z + Diphosphate (R11372, EC 4.6.1.17). Catalysed by cyclic pyranopterin monophosphate synthase: SA2016_1671.
(3) Precursor Z => Molybdopterin. Precursor Z + 2 Thiocarboxy-[sulfur-carrier protein] <=> Molybdopterin + 2 Sulfur-carrier protein (R09395, EC 2.8.1.12). Catalysed by molybdopterin synthase catalytic subunit: SA2016_1673.
(4) Molybdopterin => Adenylated molybdopterin. Reaction R09726. No gene is listed for this step.
(5) Adenylated molybdopterin => Molybdoenzyme molybdenum cofactor. Adenylated molybdopterin + Molybdate <=> Molybdoenzyme molybdenum cofactor + AMP + H2O (R09735, EC 2.10.1.1). Catalysed by molybdopterin molybdotransferase: SA2016_1093, SA2016_1670.

Further reactions:
- Malonyl-[acp] methyl ester => 3-Ketoglutaryl-[acp] methyl ester. Malonyl-[acp] methyl ester + Malonyl-[acyl-carrier protein] <=> 3-Ketoglutaryl-[acp] methyl ester + CO2 + Acyl-carrier protein (R10115, EC 2.3.1.179). Catalysed by 3-oxoacyl-[acyl-carrier-protein] synthase II: SA2016_2377, SA2016_3708.
- 3-Ketoglutaryl-[acp] methyl ester => 3-Hydroxyglutaryl-[acp] methyl ester. 3-Ketoglutaryl-[acp] methyl ester + NADPH + H+ <=> 3-Hydroxyglutaryl-[acp] methyl ester + NADP+ (R10116, EC 1.1.1.100). Catalysed by 3-oxoacyl-[acyl-carrier protein] reductase: SA2016_0034, SA2016_1996, SA2016_2016, SA2016_2199, SA2016_2219, SA2016_2253, SA2016_2873, SA2016_3975, SA2016_3976.
- Glutaryl-[acp] methyl ester => 3-Ketopimeloyl-[acp] methyl ester. Glutaryl-[acp] methyl ester + Malonyl-[acyl-carrier protein] <=> 3-Ketopimeloyl-[acp] methyl ester + CO2 + Acyl-carrier protein (R10119, EC 2.3.1.179). Catalysed by 3-oxoacyl-[acyl-carrier-protein] synthase II: SA2016_2377, SA2016_3708.
- 3-Ketopimeloyl-[acp] methyl ester => 3-Hydroxypimeloyl-[acp] methyl ester. 3-Ketopimeloyl-[acp] methyl ester + NADPH + H+ <=> 3-Hydroxypimeloyl-[acp] methyl ester + NADP+ (R10120, EC 1.1.1.100). Catalysed by 3-oxoacyl-[acyl-carrier protein] reductase: SA2016_0034, SA2016_1996, SA2016_2016, SA2016_2199, SA2016_2219, SA2016_2253, SA2016_2873, SA2016_3975, SA2016_3976.
- 2-Methoxy-6-all-trans-polyprenyl-1,4-benzoquinol => 5-Methoxy-2-methyl-3-(all-trans-polyprenyl)benzene-1,4-diol. S-Adenosyl-L-methionine + 2-Methoxy-6-all-trans-polyprenyl-1,4-benzoquinol <=> S-Adenosyl-L-homocysteine + 5-Methoxy-2-methyl-3-(all-trans-polyprenyl)benzene-1,4-diol (R09737, EC 2.1.1.201). Catalysed by demethylmenaquinone methyltransferase / 2-methoxy-6-polyprenyl-1,4-benzoquinol methylase: SA2016_3162.
- D-Fructose 6-phosphate => D-Mannose 6-phosphate. D-Mannose 6-phosphate <=> D-Fructose 6-phosphate (R00772, EC 5.3.1.8). Catalysed by mannose-6-phosphate isomerase: SA2016_1437.
- 7,8-Dihydroneopterin => 6-(Hydroxymethyl)-7,8-dihydropterin. 7,8-Dihydroneopterin <=> Glycolaldehyde + 6-(Hydroxymethyl)-7,8-dihydropterin (R03504, EC 4.1.2.25). Catalysed by 7,8-dihydroneopterin aldolase/epimerase/oxygenase: SA2016_0274.
- 6-(Hydroxymethyl)-7,8-dihydropterin => Dihydropteroate. 6-(Hydroxymethyl)-7,8-dihydropterin + 4-Aminobenzoate <=> Dihydropteroate + H2O (R03066, EC 2.5.1.15). Catalysed by dihydropteroate synthase: SA2016_0273.
- 6-Hydroxymethyl-7,8-dihydropterin diphosphate => Dihydropteroate. 6-Hydroxymethyl-7,8-dihydropterin diphosphate + 4-Aminobenzoate <=> Diphosphate + Dihydropteroate (R03067, EC 2.5.1.15). Catalysed by dihydropteroate synthase: SA2016_0273.
- Dihydropteroate => Dihydrofolate. ATP + Dihydropteroate + L-Glutamate <=> ADP + Orthophosphate + Dihydrofolate (R02237, EC 6.3.2.12, 6.3.2.17). Catalysed by dihydrofolate synthase / folylpolyglutamate synthase: SA2016_2332.
- Dihydrofolate <=> Tetrahydrofolate. Tetrahydrofolate + NAD+ <=> Dihydrofolate + NADH + H+ (R00936, EC 1.5.1.3). Catalysed by dihydrofolate reductase: SA2016_3071.
- Dihydrofolate <=> Tetrahydrofolate. Tetrahydrofolate + NADP+ <=> Dihydrofolate + NADPH + H+ (R00939, EC 1.5.1.3). Catalysed by dihydrofolate reductase: SA2016_3071.
- D-Glucose 1-phosphate => UDP-glucose. UTP + D-Glucose 1-phosphate <=> Diphosphate + UDP-glucose (R00289, EC 2.7.7.9). Catalysed by UTP--glucose-1-phosphate uridylyltransferase: SA2016_2784.
- UDP-glucose => UDP-glucuronate. UDP-glucose + H2O + 2 NAD+ <=> UDP-glucuronate + 2 NADH + 2 H+ (R00286, EC 1.1.1.22). Catalysed by UDPglucose 6-dehydrogenase: SA2016_1341, SA2016_2887.
- beta-D-Glucuronoside => D-Glucuronate. H2O + beta-D-Glucuronoside <=> D-Glucuronate + Alcohol (R01478, EC 3.2.1.31). Catalysed by beta-glucuronidase: SA2016_0424.
- 2-Oxo-3-hydroxy-4-phosphobutanoate <=> O-Phospho-4-hydroxy-L-threonine. O-Phospho-4-hydroxy-L-threonine + 2-Oxoglutarate <=> 2-Oxo-3-hydroxy-4-phosphobutanoate + L-Glutamate (R05085, EC 2.6.1.52). Catalysed by phosphoserine aminotransferase: SA2016_1085.
- 3-Aminopropanal => beta-Alanine. 3-Aminopropanal + NAD+ + H2O <=> beta-Alanine + NADH + H+ (R00904, EC 1.2.1.3). Catalysed by aldehyde dehydrogenase (NAD+): SA2016_3865.
- Dihydrolipoylprotein => Enzyme N6-(dihydrolipoyl)lysine. Dihydrolipoylprotein + Lipoyl-carrier protein E2 <=> Glycine cleavage system H + Enzyme N6-(dihydrolipoyl)lysine (R12432, EC 2.3.1.204). Catalysed by lipoyl-[GcvH]:protein N-lipoyltransferase: SA2016_0158, SA2016_2209.
- D-Ribose 5-phosphate + D-Glyceraldehyde 3-phosphate + L-Glutamine => Pyridoxal phosphate. D-Ribose 5-phosphate + D-Glyceraldehyde 3-phosphate + L-Glutamine <=> Pyridoxal phosphate + L-Glutamate + 3 H2O + Orthophosphate (R10089, EC 4.3.3.6). Catalysed by pyridoxal 5'-phosphate synthase pdxS subunit: SA2016_2200; pyridoxal 5'-phosphate synthase pdxT subunit: SA2016_2177.
- Chorismate => 4-Amino-4-deoxychorismate. Chorismate + L-Glutamine <=> 4-Amino-4-deoxychorismate + L-Glutamate (R01716, EC 2.6.1.85). Catalysed by para-aminobenzoate synthetase component II: SA2016_0200; para-aminobenzoate synthetase: SA2016_3380.
- 4-Amino-4-deoxychorismate => 4-Aminobenzoate. 4-Amino-4-deoxychorismate <=> 4-Aminobenzoate + Pyruvate (R05553, EC 4.1.3.38). Catalysed by 4-amino-4-deoxychorismate lyase: SA2016_3382.
- Phylloquinone => Phylloquinol. Phylloquinone + NADH + H+ <=> Phylloquinol + NAD+ (R03816, EC 1.6.5.2). Catalysed by NAD(P)H dehydrogenase (quinone): SA2016_3440.
- Heme => Heme O. Heme + H2O + trans,trans-Farnesyl diphosphate <=> Heme O + Diphosphate (R07411, EC 2.5.1.141). Catalysed by heme o synthase: SA2016_1971.
- Heme O => Heme A. Heme O + H2O + 2 Acceptor <=> Heme A + 2 Reduced acceptor (R07412, EC 1.17.99.9). Catalysed by heme a synthase: SA2016_1972.
- GTP => 7,8-Dihydroneopterin 3'-triphosphate. GTP + H2O <=> 7,8-Dihydroneopterin 3'-triphosphate + Formate (R00424, EC 3.5.4.16). Catalysed by GTP cyclohydrolase IA: SA2016_0272.
- 7,8-Dihydroneopterin 3'-triphosphate => 6-Pyruvoyltetrahydropterin. 7,8-Dihydroneopterin 3'-triphosphate <=> 6-Pyruvoyltetrahydropterin + Triphosphate (R04286, EC 4.2.3.12). Catalysed by 6-pyruvoyltetrahydropterin/6-carboxytetrahydropterin synthase: SA2016_0197.
- 4-Methyl-5-(2-phosphooxyethyl)thiazole + 4-Amino-5-hydroxymethyl-2-methylpyrimidine diphosphate => Thiamin monophosphate. 4-Amino-5-hydroxymethyl-2-methylpyrimidine diphosphate + 4-Methyl-5-(2-phosphooxyethyl)thiazole <=> Diphosphate + Thiamin monophosphate (R03223, EC 2.5.1.3). Catalysed by thiamine-phosphate pyrophosphorylase: SA2016_2703.
- Menaquinone => Menaquinol. Menaquinone + H+ + NADH <=> Menaquinol + NAD+ (R02964, EC 1.6.5.2). Catalysed by NAD(P)H dehydrogenase (quinone): SA2016_3440.
- NAD+ => NADP+. ATP + NAD+ <=> ADP + NADP+ (R00104, EC 2.7.1.23). Catalysed by NAD+ kinase: SA2016_1749.
- Dihydrofolate <=> Folate. Dihydrofolate + NAD+ <=> Folate + NADH + H+ (R02235, EC 1.5.1.3). Catalysed by dihydrofolate reductase: SA2016_3071.
- Folate => Tetrahydrofolate. Tetrahydrofolate + 2 NAD+ <=> Folate + 2 NADH + 2 H+ (R00937, EC 1.5.1.3). Catalysed by dihydrofolate reductase: SA2016_3071.
- Tetrahydrofolate <=> THF-L-glutamate. ATP + Tetrahydrofolate + L-Glutamate <=> ADP + Orthophosphate + THF-L-glutamate (R00942, EC 6.3.2.17). Catalysed by dihydrofolate synthase / folylpolyglutamate synthase: SA2016_2332.
- Folate => Tetrahydrofolate. Tetrahydrofolate + 2 NADP+ <=> Folate + 2 NADPH + 2 H+ (R00940, EC 1.5.1.3). Catalysed by dihydrofolate reductase: SA2016_3071.
- Dihydrofolate <=> Folate. Dihydrofolate + NADP+ <=> Folate + NADPH + H+ (R02236, EC 1.5.1.3). Catalysed by dihydrofolate reductase: SA2016_3071.
- 4-Amino-5-hydroxymethyl-2-methylpyrimidine => 4-Amino-2-methyl-5-(phosphooxymethyl)pyrimidine. ATP + 4-Amino-5-hydroxymethyl-2-methylpyrimidine <=> ADP + 4-Amino-2-methyl-5-(phosphooxymethyl)pyrimidine (R03471, EC 2.7.1.49). Catalysed by hydroxymethylpyrimidine/phosphomethylpyrimidine kinase: SA2016_2327.
- Enzyme N6-(dihydrolipoyl)lysine <=> Enzyme N6-(lipoyl)lysine. Enzyme N6-(dihydrolipoyl)lysine + NAD+ <=> Enzyme N6-(lipoyl)lysine + NADH + H+ (R07618, EC 1.8.1.4). Catalysed by dihydrolipoyl dehydrogenase: SA2016_1846.
- L-Methionine => S-Adenosyl-L-methionine. Orthophosphate + Diphosphate + S-Adenosyl-L-methionine <=> ATP + L-Methionine + H2O (R00177, EC 2.5.1.6). Catalysed by S-adenosylmethionine synthetase: SA2016_2136.
- Nicotinamide => Nicotinate. Nicotinamide + H2O <=> Nicotinate + Ammonia (R01268, EC 3.5.1.19). Catalysed by nicotinamidase/pyrazinamidase: SA2016_2511.
- Nicotinate => Nicotinate D-ribonucleotide. Nicotinate D-ribonucleotide + Diphosphate + ADP + Orthophosphate <=> Nicotinate + 5-Phospho-alpha-D-ribose 1-diphosphate + ATP + H2O + H+ (R01724, EC 6.3.4.21). Catalysed by nicotinate phosphoribosyltransferase: SA2016_2509.
- L-Cysteine => [Enzyme]-S-sulfanylcysteine. [Enzyme]-cysteine + L-Cysteine <=> [Enzyme]-S-sulfanylcysteine + L-Alanine (R07460, EC 2.8.1.7). Catalysed by cysteine desulfurase: SA2016_2465, SA2016_2654.
- Octanoic acid => [Lipoyl-carrier protein E2]-N6-octanoyl-L-lysine. ATP + Octanoic acid + Lipoyl-carrier protein E2 <=> [Lipoyl-carrier protein E2]-N6-octanoyl-L-lysine + AMP + Diphosphate (R12429, EC 6.3.1.20). Catalysed by lipoate---protein ligase: SA2016_2003.
- 7,8-Dihydrobiopterin => Tetrahydrobiopterin. Tetrahydrobiopterin + NADP+ <=> 7,8-Dihydrobiopterin + NADPH + H+ (R11765, EC 1.5.1.3). Catalysed by dihydrofolate reductase: SA2016_3071.
- THF-polyglutamate <=> THF-polyglutamate. ATP + THF-polyglutamate(n) + L-Glutamate <=> ADP + Orthophosphate + THF-polyglutamate(n+1) (R04241, EC 6.3.2.17). Catalysed by dihydrofolate synthase / folylpolyglutamate synthase: SA2016_2332.

Other genes on the map:
- SA2016_0275: 2-amino-4-hydroxy-6-hydroxymethyldihydropteridine pyrophosphokinase [K00950; EC 2.7.6.3]

Name of this pathway: Biosynthesis of cofactors - Sinomonas atrocyanea
KEGG pathway satk01240
Class: Pathway map

Modules complete in this genome:
- Adenine ribonucleotide biosynthesis, IMP => ADP,ATP (M00049)
- Pyrimidine ribonucleotide biosynthesis, UMP => UDP/UTP,CDP/CTP (M00052)
- C1-unit interconversion, prokaryotes (M00140)
- NAD biosynthesis, aspartate => quinolinate => NAD (M00115)
- Pantothenate biosynthesis, valine/L-aspartate => pantothenate (M00119)
- Coenzyme A biosynthesis, pantothenate => CoA (M00120)
- Siroheme biosynthesis, glutamyl-tRNA => siroheme (M00846)
- Lipoic acid biosynthesis, plants and bacteria, octanoyl-ACP => dihydrolipoyl-E2/H (M00881)
- Pyridoxal phosphate biosynthesis, R5P + glyceraldehyde-3P + glutamine => pyridoxal-P (M00916)
